Pseudomonas_aeruginosa_W25637_SEED_model (liaochen1988/Source_code_for_Pseudomonas_Metabolomics_Paper): beta-Alanine metabolism
Organism: Pseudomonas aeruginosa
9 reactions and 27 genes.
The model file names no subsystems; reactions are grouped by the subsystem or pathway that their identifiers have in BiGG, VMH, KEGG or MetaCyc, so a group may be only a fragment of its pathway.

1. 3 Oxopropanoate NAD oxidoreductase decarboxylating CoA acetylating, EC 1.2.1.18, 1.2.1.27
   NAD + CoA + 3-Oxopropanoate ⇌ NADH + CO2 + Acetyl-CoA  (cytosol_0)
   Genes: fig|287.6634.peg.1547 or fig|287.6634.peg.3294

2. N-Acetyl-beta-alanine amidohydrolase, EC 3.5.1.21
   H2O + N-Acetyl-beta-alanine ⇌ Acetate + beta-Alanine  (cytosol_0)
   Genes: fig|287.6634.peg.1349

3. L-Alanine:3-oxopropanoate aminotransferase, EC 2.6.1.18
   L-Alanine + 3-Oxopropanoate ⇌ Pyruvate + beta-Alanine  (cytosol_0)
   Genes: fig|287.6634.peg.244 or fig|287.6634.peg.155 or fig|287.6634.peg.6744 or fig|287.6634.peg.328

4. 3 aminopropanal NAD oxidoreductase, EC 1.2.1.-, 1.2.1.19, 1.2.1.3
   NADH + 2 H+ + beta-Alanine ⇌ H2O + NAD + 3-Aminopropanal  (cytosol_0)
   Genes: fig|287.6634.peg.4618 or fig|287.6634.peg.803 or fig|287.6634.peg.4769 or fig|287.6634.peg.1045 or fig|287.6634.peg.242 or fig|287.6634.peg.6742 or fig|287.6634.peg.400

5. Pantoate beta alanine ligase AMP forming, EC 6.3.2.1
   ATP + beta-Alanine + Pantoate → PPi + AMP + 2 H+ + PAN  (cytosol_0)
   Genes: fig|287.6634.peg.5984

6. rxn02261, EC 3.1.2.4
   CoA + 2 H+ + Hydracrylic acid ⇌ H2O + 3-Hydroxypropanoyl-CoA  (cytosol_0)
   Genes: fig|287.6634.peg.3291

7. 3-Hydroxypropionyl-CoA hydro-lyase, EC 4.2.1.116, 4.2.1.17
   3-Hydroxypropanoyl-CoA ⇌ H2O + Acrylyl-CoA  (cytosol_0)
   Genes: (fig|287.6634.peg.2165 or fig|287.6634.peg.4349 or fig|287.6634.peg.1675 or fig|287.6634.peg.6581 or fig|287.6634.peg.2394 or fig|287.6634.peg.2474 or fig|287.6634.peg.3611 or fig|287.6634.peg.3062) or fig|287.6634.peg.1989

8. beta alanyl CoA ammonia lyase acryloyl CoA forming, EC 4.3.1.6
   beta-Alanyl-CoA ⇌ NH3 + Acrylyl-CoA  (cytosol_0)
   Genes: fig|287.6634.peg.6660

9. L aspartate 1 carboxy lyase beta alanine forming, EC 4.1.1.11, 4.1.1.15
   L-Aspartate + H+ → CO2 + beta-Alanine  (cytosol_0)
   Genes: fig|287.6634.peg.5985

Genes: fig|287.6634.peg.1547, fig|287.6634.peg.3294, fig|287.6634.peg.1349, fig|287.6634.peg.3291, fig|287.6634.peg.244, fig|287.6634.peg.155, fig|287.6634.peg.6744, fig|287.6634.peg.328, fig|287.6634.peg.2165, fig|287.6634.peg.4349, fig|287.6634.peg.1675, fig|287.6634.peg.6581, fig|287.6634.peg.2394, fig|287.6634.peg.2474, fig|287.6634.peg.3611, fig|287.6634.peg.3062, fig|287.6634.peg.1989, fig|287.6634.peg.6660, fig|287.6634.peg.5985, fig|287.6634.peg.4618, fig|287.6634.peg.803, fig|287.6634.peg.4769, fig|287.6634.peg.1045, fig|287.6634.peg.242, fig|287.6634.peg.6742, fig|287.6634.peg.400, fig|287.6634.peg.5984